# Fatty acid metabolism - Niveispirillum cyanobacteriorum
KEGG pathway ncb01212
Organism: Niveispirillum cyanobacteriorum (Prokaryotes > Bacteria > Alphaproteobacteria > Niveispirillum)
Projected from a reference pathway through KEGG orthologs, so not all of it need apply to this organism.
Class: Pathway map

## Fatty acid biosynthesis, elongation (module M00083, complete in this genome)
1. Acetyl-[acyl-carrier protein] + Malonyl-[acyl-carrier protein] => Acetoacetyl-[acp]. Acetyl-[acyl-carrier protein] + Malonyl-[acyl-carrier protein] <=> Acetoacetyl-[acp] + CO2 + Acyl-carrier protein (R04355, EC 2.3.1.179). Catalysed by 3-oxoacyl-[acyl-carrier-protein] synthase II: fabF (C0V82_02865).
2. Acetoacetyl-[acp] => (3R)-3-Hydroxybutanoyl-[acyl-carrier protein]. (3R)-3-Hydroxybutanoyl-[acyl-carrier protein] + NADP+ <=> Acetoacetyl-[acp] + NADPH + H+ (R04533, EC 1.1.1.100). Catalysed by 3-oxoacyl-[acyl-carrier protein] reductase: C0V82_02855, C0V82_09250, C0V82_11460, C0V82_16640, C0V82_22430.
3. (3R)-3-Hydroxybutanoyl-[acyl-carrier protein] => But-2-enoyl-[acyl-carrier protein]. (3R)-3-Hydroxybutanoyl-[acyl-carrier protein] <=> But-2-enoyl-[acyl-carrier protein] + H2O (R04428, EC 4.2.1.59). Catalysed by 3-hydroxyacyl-[acyl-carrier-protein] dehydratase: fabZ (C0V82_06025).
4. But-2-enoyl-[acyl-carrier protein] => Butyryl-[acp]. Butyryl-[acp] + NAD+ <=> But-2-enoyl-[acyl-carrier protein] + NADH + H+ (R04429, EC 1.3.1.9). Catalysed by enoyl-[acyl-carrier protein] reductase I: C0V82_06445, C0V82_17025; enoyl-[acyl-carrier protein] reductase II: C0V82_11810. Alternatively: Butyryl-[acp] + NADP+ <=> But-2-enoyl-[acyl-carrier protein] + NADPH + H+ (R04430, EC 1.3.1.10). Catalysed by enoyl-[acyl-carrier protein] reductase I: C0V82_06445, C0V82_17025.
5. Butyryl-[acp] + Malonyl-[acyl-carrier protein] => 3-Oxohexanoyl-[acp]. Butyryl-[acp] + Malonyl-[acyl-carrier protein] <=> 3-Oxohexanoyl-[acp] + CO2 + Acyl-carrier protein (R04952, EC 2.3.1.179). Catalysed by 3-oxoacyl-[acyl-carrier-protein] synthase II: fabF.
6. 3-Oxohexanoyl-[acp] => (3R)-3-Hydroxyhexanoyl-[acyl-carrier protein]. (3R)-3-Hydroxyhexanoyl-[acyl-carrier protein] + NADP+ <=> 3-Oxohexanoyl-[acp] + NADPH + H+ (R04953, EC 1.1.1.100). Catalysed by 3-oxoacyl-[acyl-carrier protein] reductase: C0V82_02855, C0V82_09250, C0V82_11460, C0V82_16640, C0V82_22430.
7. (3R)-3-Hydroxyhexanoyl-[acyl-carrier protein] => trans-Hex-2-enoyl-[acp]. (3R)-3-Hydroxyhexanoyl-[acyl-carrier protein] <=> trans-Hex-2-enoyl-[acp] + H2O (R04954, EC 4.2.1.59). Catalysed by 3-hydroxyacyl-[acyl-carrier-protein] dehydratase: fabZ.
8. trans-Hex-2-enoyl-[acp] => Hexanoyl-[acp]. Hexanoyl-[acp] + NAD+ <=> trans-Hex-2-enoyl-[acp] + NADH + H+ (R04955, EC 1.3.1.9). Catalysed by enoyl-[acyl-carrier protein] reductase I: C0V82_06445, C0V82_17025; enoyl-[acyl-carrier protein] reductase II: C0V82_11810. Alternatively: Hexanoyl-[acp] + NADP+ <=> trans-Hex-2-enoyl-[acp] + NADPH + H+ (R04956, EC 1.3.1.10). Catalysed by enoyl-[acyl-carrier protein] reductase I: C0V82_06445, C0V82_17025.
9. Hexanoyl-[acp] + Malonyl-[acyl-carrier protein] => 3-Oxooctanoyl-[acp]. Hexanoyl-[acp] + Malonyl-[acyl-carrier protein] <=> 3-Oxooctanoyl-[acp] + CO2 + Acyl-carrier protein (R04957, EC 2.3.1.179). Catalysed by 3-oxoacyl-[acyl-carrier-protein] synthase II: fabF.
10. 3-Oxooctanoyl-[acp] => (3R)-3-Hydroxyoctanoyl-[acyl-carrier protein]. (3R)-3-Hydroxyoctanoyl-[acyl-carrier protein] + NADP+ <=> 3-Oxooctanoyl-[acp] + NADPH + H+ (R04536, EC 1.1.1.100). Catalysed by 3-oxoacyl-[acyl-carrier protein] reductase: C0V82_02855, C0V82_09250, C0V82_11460, C0V82_16640, C0V82_22430.
11. (3R)-3-Hydroxyoctanoyl-[acyl-carrier protein] => trans-Oct-2-enoyl-[acp]. (3R)-3-Hydroxyoctanoyl-[acyl-carrier protein] <=> trans-Oct-2-enoyl-[acp] + H2O (R04537, EC 4.2.1.59). Catalysed by 3-hydroxyacyl-[acyl-carrier-protein] dehydratase: fabZ.
12. trans-Oct-2-enoyl-[acp] => Octanoyl-[acp]. Octanoyl-[acp] + NAD+ <=> trans-Oct-2-enoyl-[acp] + NADH + H+ (R04958, EC 1.3.1.9). Catalysed by enoyl-[acyl-carrier protein] reductase I: C0V82_06445, C0V82_17025; enoyl-[acyl-carrier protein] reductase II: C0V82_11810. Alternatively: Octanoyl-[acp] + NADP+ <=> trans-Oct-2-enoyl-[acp] + NADPH + H+ (R04959, EC 1.3.1.10). Catalysed by enoyl-[acyl-carrier protein] reductase I: C0V82_06445, C0V82_17025.
13. Octanoyl-[acp] + Malonyl-[acyl-carrier protein] => 3-Oxodecanoyl-[acp]. Octanoyl-[acp] + Malonyl-[acyl-carrier protein] <=> 3-Oxodecanoyl-[acp] + CO2 + Acyl-carrier protein (R04960, EC 2.3.1.179). Catalysed by 3-oxoacyl-[acyl-carrier-protein] synthase II: fabF.
14. 3-Oxodecanoyl-[acp] => (3R)-3-Hydroxydecanoyl-[acyl-carrier protein]. (3R)-3-Hydroxydecanoyl-[acyl-carrier protein] + NADP+ <=> 3-Oxodecanoyl-[acp] + NADPH (R04534, EC 1.1.1.100). Catalysed by 3-oxoacyl-[acyl-carrier protein] reductase: C0V82_02855, C0V82_09250, C0V82_11460, C0V82_16640, C0V82_22430.
15. (3R)-3-Hydroxydecanoyl-[acyl-carrier protein] => trans-Dec-2-enoyl-[acp]. (3R)-3-Hydroxydecanoyl-[acyl-carrier protein] <=> trans-Dec-2-enoyl-[acp] + H2O (R04535, EC 4.2.1.59). Catalysed by 3-hydroxyacyl-[acyl-carrier-protein] dehydratase: fabZ.
16. trans-Dec-2-enoyl-[acp] => Decanoyl-[acp]. Decanoyl-[acp] + NAD+ <=> trans-Dec-2-enoyl-[acp] + NADH + H+ (R04961, EC 1.3.1.9). Catalysed by enoyl-[acyl-carrier protein] reductase I: C0V82_06445, C0V82_17025; enoyl-[acyl-carrier protein] reductase II: C0V82_11810. Alternatively: Decanoyl-[acp] + NADP+ <=> trans-Dec-2-enoyl-[acp] + NADPH + H+ (R04962, EC 1.3.1.10). Catalysed by enoyl-[acyl-carrier protein] reductase I: C0V82_06445, C0V82_17025.
17. Decanoyl-[acp] + Malonyl-[acyl-carrier protein] => 3-Oxododecanoyl-[acp]. Decanoyl-[acp] + Malonyl-[acyl-carrier protein] <=> 3-Oxododecanoyl-[acp] + CO2 + Acyl-carrier protein (R04963, EC 2.3.1.179). Catalysed by 3-oxoacyl-[acyl-carrier-protein] synthase II: fabF.
18. 3-Oxododecanoyl-[acp] => (3R)-3-Hydroxydodecanoyl-[acyl-carrier protein]. (3R)-3-Hydroxydodecanoyl-[acyl-carrier protein] + NADP+ <=> 3-Oxododecanoyl-[acp] + NADPH + H+ (R04964, EC 1.1.1.100). Catalysed by 3-oxoacyl-[acyl-carrier protein] reductase: C0V82_02855, C0V82_09250, C0V82_11460, C0V82_16640, C0V82_22430.
19. (3R)-3-Hydroxydodecanoyl-[acyl-carrier protein] => trans-Dodec-2-enoyl-[acp]. (3R)-3-Hydroxydodecanoyl-[acyl-carrier protein] <=> trans-Dodec-2-enoyl-[acp] + H2O (R04965, EC 4.2.1.59). Catalysed by 3-hydroxyacyl-[acyl-carrier-protein] dehydratase: fabZ.
20. trans-Dodec-2-enoyl-[acp] => Dodecanoyl-[acyl-carrier protein]. Dodecanoyl-[acyl-carrier protein] + NAD+ <=> trans-Dodec-2-enoyl-[acp] + NADH + H+ (R04724, EC 1.3.1.9). Catalysed by enoyl-[acyl-carrier protein] reductase I: C0V82_06445, C0V82_17025; enoyl-[acyl-carrier protein] reductase II: C0V82_11810. Alternatively: Dodecanoyl-[acyl-carrier protein] + NADP+ <=> trans-Dodec-2-enoyl-[acp] + NADPH + H+ (R04725, EC 1.3.1.10). Catalysed by enoyl-[acyl-carrier protein] reductase I: C0V82_06445, C0V82_17025.
21. Dodecanoyl-[acyl-carrier protein] + Malonyl-[acyl-carrier protein] => 3-Oxotetradecanoyl-[acp]. Dodecanoyl-[acyl-carrier protein] + Malonyl-[acyl-carrier protein] <=> 3-Oxotetradecanoyl-[acp] + CO2 + Acyl-carrier protein (R04726, EC 2.3.1.179). Catalysed by 3-oxoacyl-[acyl-carrier-protein] synthase II: fabF.
22. 3-Oxotetradecanoyl-[acp] => (3R)-3-Hydroxytetradecanoyl-[acyl-carrier protein]. (3R)-3-Hydroxytetradecanoyl-[acyl-carrier protein] + NADP+ <=> 3-Oxotetradecanoyl-[acp] + NADPH + H+ (R04566, EC 1.1.1.100). Catalysed by 3-oxoacyl-[acyl-carrier protein] reductase: C0V82_02855, C0V82_09250, C0V82_11460, C0V82_16640, C0V82_22430.
23. (3R)-3-Hydroxytetradecanoyl-[acyl-carrier protein] => trans-Tetradec-2-enoyl-[acp]. (3R)-3-Hydroxytetradecanoyl-[acyl-carrier protein] <=> trans-Tetradec-2-enoyl-[acp] + H2O (R04568, EC 4.2.1.59). Catalysed by 3-hydroxyacyl-[acyl-carrier-protein] dehydratase: fabZ.
24. trans-Tetradec-2-enoyl-[acp] => Tetradecanoyl-[acp]. Tetradecanoyl-[acp] + NAD+ <=> trans-Tetradec-2-enoyl-[acp] + NADH + H+ (R04966, EC 1.3.1.9). Catalysed by enoyl-[acyl-carrier protein] reductase I: C0V82_06445, C0V82_17025; enoyl-[acyl-carrier protein] reductase II: C0V82_11810. Alternatively: Tetradecanoyl-[acp] + NADP+ <=> trans-Tetradec-2-enoyl-[acp] + NADPH + H+ (R04967, EC 1.3.1.10). Catalysed by enoyl-[acyl-carrier protein] reductase I: C0V82_06445, C0V82_17025.
25. Tetradecanoyl-[acp] + Malonyl-[acyl-carrier protein] => 3-Oxohexadecanoyl-[acp]. Tetradecanoyl-[acp] + Malonyl-[acyl-carrier protein] <=> 3-Oxohexadecanoyl-[acp] + CO2 + Acyl-carrier protein (R04968, EC 2.3.1.179). Catalysed by 3-oxoacyl-[acyl-carrier-protein] synthase II: fabF.
26. 3-Oxohexadecanoyl-[acp] => (3R)-3-Hydroxypalmitoyl-[acyl-carrier protein]. (3R)-3-Hydroxypalmitoyl-[acyl-carrier protein] + NADP+ <=> 3-Oxohexadecanoyl-[acp] + NADPH + H+ (R04543, EC 1.1.1.100). Catalysed by 3-oxoacyl-[acyl-carrier protein] reductase: C0V82_02855, C0V82_09250, C0V82_11460, C0V82_16640, C0V82_22430.
27. (3R)-3-Hydroxypalmitoyl-[acyl-carrier protein] => trans-Hexadec-2-enoyl-[acp]. (3R)-3-Hydroxypalmitoyl-[acyl-carrier protein] <=> trans-Hexadec-2-enoyl-[acp] + H2O (R04544, EC 4.2.1.59). Catalysed by 3-hydroxyacyl-[acyl-carrier-protein] dehydratase: fabZ.
28. trans-Hexadec-2-enoyl-[acp] => Hexadecanoyl-[acp]. Hexadecanoyl-[acp] + NAD+ <=> trans-Hexadec-2-enoyl-[acp] + NADH + H+ (R04969, EC 1.3.1.9). Catalysed by enoyl-[acyl-carrier protein] reductase I: C0V82_06445, C0V82_17025; enoyl-[acyl-carrier protein] reductase II: C0V82_11810. Alternatively: Hexadecanoyl-[acp] + NADP+ <=> trans-Hexadec-2-enoyl-[acp] + NADPH + H+ (R04970, EC 1.3.1.10). Catalysed by enoyl-[acyl-carrier protein] reductase I: C0V82_06445, C0V82_17025.

## beta-Oxidation (module M00087, complete in this genome)
1. Palmitoyl-CoA => trans-Hexadec-2-enoyl-CoA. Palmitoyl-CoA + FAD <=> trans-Hexadec-2-enoyl-CoA + FADH2 (R01279, EC 1.3.8.7). Catalysed by acyl-CoA dehydrogenase: C0V82_15000.
2. trans-Hexadec-2-enoyl-CoA <=> (S)-3-Hydroxyhexadecanoyl-CoA. (S)-3-Hydroxyhexadecanoyl-CoA <=> trans-Hexadec-2-enoyl-CoA + H2O (R04738, EC 4.2.1.17). Catalysed by enoyl-CoA hydratase: C0V82_23500.
3. (S)-3-Hydroxyhexadecanoyl-CoA <=> 3-Oxopalmitoyl-CoA. (S)-3-Hydroxyhexadecanoyl-CoA + NAD+ <=> 3-Oxopalmitoyl-CoA + NADH + H+ (R04737, EC 1.1.1.35). Catalysed by 3-hydroxyacyl-CoA dehydrogenase: C0V82_04980, C0V82_15005.
4. 3-Oxopalmitoyl-CoA <=> Tetradecanoyl-CoA + Acetyl-CoA. Tetradecanoyl-CoA + Acetyl-CoA <=> CoA + 3-Oxopalmitoyl-CoA (R03991, EC 2.3.1.16). Catalysed by acetyl-CoA acyltransferase: C0V82_04985.
5. Tetradecanoyl-CoA => trans-Tetradec-2-enoyl-CoA. Tetradecanoyl-CoA + FAD <=> trans-Tetradec-2-enoyl-CoA + FADH2 (R03990, EC 1.3.8.7). Catalysed by acyl-CoA dehydrogenase: C0V82_15000.
6. trans-Tetradec-2-enoyl-CoA <=> (S)-3-Hydroxytetradecanoyl-CoA. (S)-3-Hydroxytetradecanoyl-CoA <=> trans-Tetradec-2-enoyl-CoA + H2O (R04740, EC 4.2.1.17). Catalysed by enoyl-CoA hydratase: C0V82_23500.
7. (S)-3-Hydroxytetradecanoyl-CoA <=> 3-Oxotetradecanoyl-CoA. (S)-3-Hydroxytetradecanoyl-CoA + NAD+ <=> 3-Oxotetradecanoyl-CoA + NADH (R04739, EC 1.1.1.35). Catalysed by 3-hydroxyacyl-CoA dehydrogenase: C0V82_04980, C0V82_15005.
8. 3-Oxotetradecanoyl-CoA <=> Lauroyl-CoA + Acetyl-CoA. Lauroyl-CoA + Acetyl-CoA <=> CoA + 3-Oxotetradecanoyl-CoA (R03858, EC 2.3.1.16). Catalysed by acetyl-CoA acyltransferase: C0V82_04985.
9. Lauroyl-CoA => 2-trans-Dodecenoyl-CoA. Lauroyl-CoA + FAD <=> 2-trans-Dodecenoyl-CoA + FADH2 (R03857, EC 1.3.8.7). Catalysed by acyl-CoA dehydrogenase: C0V82_15000.
10. 2-trans-Dodecenoyl-CoA <=> (S)-3-Hydroxydodecanoyl-CoA. (S)-3-Hydroxydodecanoyl-CoA <=> 2-trans-Dodecenoyl-CoA + H2O (R04170, EC 4.2.1.17). Catalysed by enoyl-CoA hydratase: C0V82_23500.
11. (S)-3-Hydroxydodecanoyl-CoA <=> 3-Oxododecanoyl-CoA. (S)-3-Hydroxydodecanoyl-CoA + NAD+ <=> 3-Oxododecanoyl-CoA + NADH + H+ (R04741, EC 1.1.1.35). Catalysed by 3-hydroxyacyl-CoA dehydrogenase: C0V82_04980, C0V82_15005.
12. 3-Oxododecanoyl-CoA <=> Decanoyl-CoA + Acetyl-CoA. Decanoyl-CoA + Acetyl-CoA <=> CoA + 3-Oxododecanoyl-CoA (R04742, EC 2.3.1.16). Catalysed by acetyl-CoA acyltransferase: C0V82_04985.
13. Decanoyl-CoA => trans-Dec-2-enoyl-CoA. Decanoyl-CoA + FAD <=> trans-Dec-2-enoyl-CoA + FADH2 (R04754, EC 1.3.8.7). Catalysed by acyl-CoA dehydrogenase: C0V82_15000.
14. trans-Dec-2-enoyl-CoA <=> (S)-Hydroxydecanoyl-CoA. (S)-Hydroxydecanoyl-CoA <=> trans-Dec-2-enoyl-CoA + H2O (R04744, EC 4.2.1.17). Catalysed by enoyl-CoA hydratase: C0V82_23500.
15. (S)-Hydroxydecanoyl-CoA <=> 3-Oxodecanoyl-CoA. (S)-Hydroxydecanoyl-CoA + NAD+ <=> 3-Oxodecanoyl-CoA + NADH + H+ (R04743, EC 1.1.1.35). Catalysed by 3-hydroxyacyl-CoA dehydrogenase: C0V82_04980, C0V82_15005.
16. 3-Oxodecanoyl-CoA <=> Octanoyl-CoA + Acetyl-CoA. Octanoyl-CoA + Acetyl-CoA <=> CoA + 3-Oxodecanoyl-CoA (R03778, EC 2.3.1.16). Catalysed by acetyl-CoA acyltransferase: C0V82_04985.
17. Octanoyl-CoA => trans-Oct-2-enoyl-CoA. Octanoyl-CoA + FAD <=> trans-Oct-2-enoyl-CoA + FADH2 (R03777, EC 1.3.8.7). Catalysed by acyl-CoA dehydrogenase: C0V82_15000.
18. trans-Oct-2-enoyl-CoA <=> (S)-3-Hydroxyoctanoyl-CoA. (S)-3-Hydroxyoctanoyl-CoA <=> trans-Oct-2-enoyl-CoA + H2O (R04746, EC 4.2.1.17). Catalysed by enoyl-CoA hydratase: C0V82_23500.
19. (S)-3-Hydroxyoctanoyl-CoA <=> 3-Oxooctanoyl-CoA. (S)-3-Hydroxyoctanoyl-CoA + NAD+ <=> 3-Oxooctanoyl-CoA + NADH + H+ (R04745, EC 1.1.1.35). Catalysed by 3-hydroxyacyl-CoA dehydrogenase: C0V82_04980, C0V82_15005.
20. 3-Oxooctanoyl-CoA <=> Hexanoyl-CoA + Acetyl-CoA. Hexanoyl-CoA + Acetyl-CoA <=> CoA + 3-Oxooctanoyl-CoA (R04747, EC 2.3.1.16). Catalysed by acetyl-CoA acyltransferase: C0V82_04985.
21. Hexanoyl-CoA => trans-Hex-2-enoyl-CoA. Hexanoyl-CoA + FAD <=> trans-Hex-2-enoyl-CoA + FADH2 (R04751, EC 1.3.8.1, 1.3.8.7). Catalysed by butyryl-CoA dehydrogenase: C0V82_19395; acyl-CoA dehydrogenase: C0V82_15000.
22. trans-Hex-2-enoyl-CoA <=> (S)-Hydroxyhexanoyl-CoA. (S)-Hydroxyhexanoyl-CoA <=> trans-Hex-2-enoyl-CoA + H2O (R04749, EC 4.2.1.17). Catalysed by enoyl-CoA hydratase: C0V82_23500.
23. (S)-Hydroxyhexanoyl-CoA <=> 3-Oxohexanoyl-CoA. (S)-Hydroxyhexanoyl-CoA + NAD+ <=> 3-Oxohexanoyl-CoA + NADH + H+ (R04748, EC 1.1.1.35). Catalysed by 3-hydroxyacyl-CoA dehydrogenase: C0V82_04980, C0V82_15005.
24. 3-Oxohexanoyl-CoA <=> Butanoyl-CoA + Acetyl-CoA. Acetyl-CoA + Butanoyl-CoA <=> CoA + 3-Oxohexanoyl-CoA (R01177, EC 2.3.1.16, 2.3.1.9). Catalysed by acetyl-CoA C-acetyltransferase: C0V82_09195, C0V82_19400, C0V82_23505, C0V82_25570; acetyl-CoA acyltransferase: C0V82_04985.
25. Butanoyl-CoA <=> Crotonoyl-CoA. Butanoyl-CoA + FAD <=> FADH2 + Crotonoyl-CoA (R01175, EC 1.3.8.1, 1.3.8.7). Catalysed by butyryl-CoA dehydrogenase: C0V82_19395; acyl-CoA dehydrogenase: C0V82_15000.
26. Crotonoyl-CoA <=> (S)-3-Hydroxybutanoyl-CoA. (S)-3-Hydroxybutanoyl-CoA <=> Crotonoyl-CoA + H2O (R03026, EC 4.2.1.17). Catalysed by enoyl-CoA hydratase: C0V82_23500.
27. (S)-3-Hydroxybutanoyl-CoA <=> Acetoacetyl-CoA. (S)-3-Hydroxybutanoyl-CoA + NAD+ <=> Acetoacetyl-CoA + NADH + H+ (R01975, EC 1.1.1.35). Catalysed by 3-hydroxyacyl-CoA dehydrogenase: C0V82_04980, C0V82_15005.
28. Acetoacetyl-CoA <=> Acetyl-CoA. 2 Acetyl-CoA <=> CoA + Acetoacetyl-CoA (R00238, EC 2.3.1.16, 2.3.1.9). Catalysed by acetyl-CoA C-acetyltransferase: C0V82_09195, C0V82_19400, C0V82_23505, C0V82_25570; acetyl-CoA acyltransferase: C0V82_04985.

## Fatty acid biosynthesis, initiation (module M00082, complete in this genome)
1. Acetyl-CoA => Malonyl-CoA. ATP + Acetyl-CoA + HCO3- <=> ADP + Orthophosphate + Malonyl-CoA (R00742, EC 6.4.1.2). Catalysed by acetyl-CoA carboxylase, biotin carboxylase subunit: accC (C0V82_04035); acetyl-CoA carboxylase carboxyl transferase subunit alpha: C0V82_12645; acetyl-CoA carboxylase carboxyl transferase subunit beta: C0V82_07840; acetyl-CoA carboxylase biotin carboxyl carrier protein: accB (C0V82_04040).
2. Malonyl-CoA => Malonyl-[acyl-carrier protein]. Malonyl-CoA + Acyl-carrier protein <=> CoA + Malonyl-[acyl-carrier protein] (R01626, EC 2.3.1.39). Catalysed by [acyl-carrier-protein] S-malonyltransferase: fabD (C0V82_02850).
3. From the substrate of step 1: Acetyl-CoA => Acetyl-[acyl-carrier protein]. Reaction R01624. No gene is listed for this step.
4. Acetyl-[acyl-carrier protein] + Malonyl-[acyl-carrier protein] => Acetoacetyl-[acp]. Reaction R04355 (fabF), as in step 1 of module M00083.
- Alternative to steps 3-4: Acetyl-CoA + Malonyl-[acyl-carrier protein] => Acetoacetyl-[acp]. Acetyl-CoA + Malonyl-[acyl-carrier protein] <=> Acetoacetyl-[acp] + CoA + CO2 (R10707, EC 2.3.1.180). Catalysed by 3-oxoacyl-[acyl-carrier-protein] synthase III: C0V82_16635, C0V82_17805, C0V82_19030.

## Further reactions
- Hexadecanoic acid => Palmitoyl-CoA. ATP + Hexadecanoic acid + CoA <=> AMP + Palmitoyl-CoA + Diphosphate (R01280, EC 6.2.1.3). Catalysed by long-chain-fatty-acid---CoA ligase: C0V82_14010, C0V82_19595, C0V82_21065.
- Hexadecanoyl-[acp] => 3-Oxostearoyl-[acp]. Hexadecanoyl-[acp] + Malonyl-[acyl-carrier protein] <=> 3-Oxostearoyl-[acp] + Acyl-carrier protein + CO2 (R07762, EC 2.3.1.179). Catalysed by 3-oxoacyl-[acyl-carrier-protein] synthase II: fabF.
- 3-Oxostearoyl-[acp] => (3R)-3-Hydroxyoctadecanoyl-[acyl-carrier protein]. 3-Oxostearoyl-[acp] + NADPH + H+ <=> (3R)-3-Hydroxyoctadecanoyl-[acyl-carrier protein] + NADP+ (R07763, EC 1.1.1.100). Catalysed by 3-oxoacyl-[acyl-carrier protein] reductase: C0V82_02855, C0V82_09250, C0V82_11460, C0V82_16640, C0V82_22430.
- (3R)-3-Hydroxyoctadecanoyl-[acyl-carrier protein] => (2E)-Octadecenoyl-[acp]. (3R)-3-Hydroxyoctadecanoyl-[acyl-carrier protein] <=> (2E)-Octadecenoyl-[acp] + H2O (R07764, EC 2.3.1.-, 4.2.1.-). Catalysed by 3-hydroxyacyl-[acyl-carrier-protein] dehydratase: fabZ.
- (2E)-Octadecenoyl-[acp] => Octadecanoyl-[acyl-carrier protein]. (2E)-Octadecenoyl-[acp] + NADH + H+ <=> Octadecanoyl-[acyl-carrier protein] + NAD+ (R07765, EC 1.3.1.9). Catalysed by enoyl-[acyl-carrier protein] reductase I: C0V82_06445, C0V82_17025; enoyl-[acyl-carrier protein] reductase II: C0V82_11810.
- Links Stearoyl-CoA and Oleoyl-CoA. Stearoyl-CoA + 2 Ferrocytochrome b5 + Oxygen + 2 H+ <=> Oleoyl-CoA + 2 Ferricytochrome b5 + 2 H2O (R02222, EC 1.14.19.1). Catalysed by stearoyl-CoA desaturase (Delta-9 desaturase): C0V82_00025.

## Modules complete in this genome
- beta-Oxidation, acyl-CoA synthesis (M00086)
- Fatty acid biosynthesis, initiation (M00082)
- Fatty acid biosynthesis, elongation (M00083)
- beta-Oxidation (M00087)
